Lahtvee2016 - Automatically generated model for S. cerevisiae - temp33_2 (BioModels MODEL1511100023): One carbon pool by folate
Organism: Saccharomyces cerevisiae
4 reactions.

- 5,10-methylenetetrahydrofolate + NADP(+) <-> 5,10-methenyltetrahydrofolate + NADPH in the cytosol. Methylenetetrahydrofolate dehydrogenase (EC 1.5.1.5), no gene assigned.
- 5,10-methenyltetrahydrofolate + H2O <-> 10-formyltetrahydrofolate in the cytosol. Methenyltetrahydrofolate cyclohydrolase (EC 3.5.4.9), no gene assigned.
- ATP + tetrahydrofolate + formate -> ADP + 10-formyltetrahydrofolate + phosphate in the cytosol. Formyltetrahydrofolate synthetase (EC 6.3.4.3), no gene assigned.
- 5,10-methylenetetrahydrofolate + NAD(+) -> 5,10-methenyltetrahydrofolate + NADH in the cytosol. Methylenetetrahydrofolate dehydrogenase [NAD+] (EC 1.5.1.15), no gene assigned.